Cardiolipin Biosynthesis CL(a-13:0/i-24:0/i-13:0/i-15:0) (SMP0048934, PW049842)

Organism: Homo sapiens
Category: Disease

Description:
Cardiolipin (CL) is an important component of the inner mitochondrial membrane where it constitutes about 20% of the total lipid composition. It is essential for the optimal function of numerous enzymes that are involved in mitochondrial energy metabolism. (Wikipedia) Cardiolipin biosynthesis occurs mainly in the mitochondria, but there also exists an alternative synthesis route for CDP-diacylglycerol that takes place in the endoplasmic reticulum. This second route may supplement this pathway. All membrane-localized enzymes are coloured dark green in the image. First, dihydroxyacetone phosphate (or glycerone phosphate) from glycolysis is used by the cytosolic enzyme glycerol-3-phosphate dehydrogenase [NAD(+)] to synthesize sn-glycerol 3-phosphate. Second, the mitochondrial outer membrane enzyme glycerol-3-phosphate acyltransferase esterifies an acyl-group to the sn-1 position of sn-glycerol 3-phosphate to form 1-acyl-sn-glycerol 3-phosphate (lysophosphatidic acid or LPA). Third, the enzyme 1-acyl-sn-glycerol-3-phosphate acyltransferase converts LPA into phosphatidic acid (PA or 1,2-diacyl-sn-glycerol 3-phosphate) by esterifying an acyl-group to the sn-2 position of the glycerol backbone. PA is then transferred to the inner mitochondrial membrane to continue cardiolipin synthesis. Fourth, magnesium-dependent phosphatidate cytidylyltransferase catalyzes the conversion of PA into CDP-diacylglycerol. Fifth, CDP-diacylglycerol--glycerol-3-phosphate 3-phosphatidyltransferase synthesizes phosphatidylglycerophosphate (PGP). Sixth, phosphatidylglycerophosphatase and protein-tyrosine phosphatase dephosphorylates PGP to form phosphatidylglycerol (PG). Last, cardiolipin synthase catalyzes the synthesis of cardiolipin by transferring a phosphatidyl group from a second CDP-diacylglycerol to PG. It requires a divalent metal cation cofactor. Newly synthesized cardiolipins undergo remodeling, a process carried out by the enzyme tafazzin. A mutated tafazzin gene disrupts this post-synthetic remodeling and causes Barth syndrome (BTHS), an X-linked human disease (PMID: 16973164). BTHS patients seem to lack acyl specificity and consequently, many potential cardiolipin species can exist (PMID: 16226238).

Steps:
1. NADH + Dihydroxyacetone phosphate + Hydrogen Ion => NAD + Glycerol 3-phosphate; enzyme: Glycerol-3-phosphate dehydrogenase [NAD(+)], cytoplasmic (GPD1)
2. Anteisotridecanoyl-CoA + Glycerol 3-phosphate => Coenzyme A + LPA(a-13:0/0:0); enzyme: Glycerol-3-phosphate acyltransferase 1, mitochondrial (GPAM)
3. Isotetracosanoyl-CoA + LPA(a-13:0/0:0) => Coenzyme A + PA(a-13:0/i-24:0); enzyme: 1-acyl-sn-glycerol-3-phosphate acyltransferase epsilon (AGPAT5)
4. PA(a-13:0/i-24:0) + Cytidine triphosphate => CDP-DG(a-13:0/i-24:0) + Pyrophosphate; enzyme: Phosphatidate cytidylyltransferase 2 (CDS2); EC 2.7.7.41
5. CDP-DG(a-13:0/i-24:0) + Glycerol 3-phosphate => Cytidine monophosphate + PGP(a-13:0/i-24:0); enzyme: CDP-diacylglycerol--glycerol-3-phosphate 3-phosphatidyltransferase, mitochondrial (PGS1); EC 2.7.8.5
6. Water + PGP(a-13:0/i-24:0) => PG(a-13:0/i-24:0) + Phosphate; enzyme: Phosphatidylglycerophosphatase and protein-tyrosine phosphatase 1 (PTPMT1)
7. CDP-DG(i-13:0/i-15:0) + PG(a-13:0/i-24:0) => Cytidine monophosphate + CL(a-13:0/i-24:0/i-13:0/i-15:0); enzyme: Cardiolipin synthase (CRLS1)

Linked pathways:
Glycolysis via Dihydroxyacetone phosphate

Proteins:
Phosphatidate cytidylyltransferase 2 (CDS2, O95674); Cardiolipin synthase (CRLS1, Q9UJA2); CDP-diacylglycerol--glycerol-3-phosphate 3-phosphatidyltransferase, mitochondrial (PGS1, Q32NB8); Glycerol-3-phosphate acyltransferase 1, mitochondrial (GPAM, Q9HCL2); Glycerol-3-phosphate dehydrogenase [NAD(+)], cytoplasmic (GPD1, P21695); Phosphatidylglycerophosphatase and protein-tyrosine phosphatase 1 (PTPMT1, Q8WUK0); 1-acyl-sn-glycerol-3-phosphate acyltransferase epsilon (AGPAT5, Q9NUQ2)

Metabolites:
Anteisotridecanoyl-CoA; CDP-DG(a-13:0/i-24:0); CDP-DG(i-13:0/i-15:0); CL(a-13:0/i-24:0/i-13:0/i-15:0); Coenzyme A; Cytidine monophosphate; Cytidine triphosphate; Dihydroxyacetone phosphate; Glycerol 3-phosphate; Hydrogen Ion; Isotetracosanoyl-CoA; LPA(a-13:0/0:0); NAD; NADH; PA(a-13:0/i-24:0); PG(a-13:0/i-24:0); PGP(a-13:0/i-24:0); Phosphate; Pyrophosphate; Water

References:
PMID 16678169, PMID 21173190, PMID 22409430, PMID 18238778, PMID 16460752, PMID 24549054, PMID 7772607, PMID 14702039, PMID 17974005